One subsystem of Path2Models BMID000000140442, a genome-scale metabolic model of Bifidobacterium bifidum (strain S17): 2 reactions and 6 genes.
The model assigns no subsystems; reactions are grouped by the KEGG pathway of their KEGG reaction, so a group may be only a fragment of its pathway. Arrows are two-way because the pipeline did not curate directions.

1. L-Phenylalanine:2-oxoglutarate aminotransferase, EC 2.6.1.1, 2.6.1.24, 2.6.1.42, 2.6.1.5, 2.6.1.57, 2.6.1.58, 2.6.1.60, 2.6.1.7, 2.6.1.9
   2-oxoglutarate + L-phenylalanine <=> keto-phenylpyruvate + L-glutamate  (intracellular)
   Genes: BBIF_0550 or BBIF_0311 or MetaCyc_GH1R_323_MONOMER or MetaCyc_GH1R_1208_MONOMER or MetaCyc_GH1R_1663_MONOMER or MetaCyc_GH1R_487_MONOMER

2. L-phenylalanine:pyruvate aminotransferase, EC 2.6.1.58
   pyruvate + L-phenylalanine <=> keto-phenylpyruvate + L-alanine zwitterion  (intracellular)
   Genes: BBIF_0311 or BBIF_0550

Subsystem: Tropane, piperidine and pyridine alkaloid biosynthesis